Caprolactam degradation in Serratia marcescens FGI94
Subsystem of Path2Models BMID000000142435, a genome-scale metabolic model of Serratia marcescens FGI94. It holds 5 reactions and 7 genes.
The model assigns no subsystems; reactions are grouped by the KEGG pathway of their KEGG reaction, so a group may be only a fragment of its pathway. Arrows are two-way because the pipeline did not curate directions.

- H2O + 2,3-didehydroadipoyl-CoA ⇌ 3-hydroxyadipyl-CoA in the intracellular. (3S)-3-hydroxyacyl-CoA hydro-lyase (EC 4.2.1.17), encoded by D781_2885 or D781_0228 or D781_3165. KEGG R06942.
- H(+) + NADH(2-) + 3-oxoadipyl-CoA(5-) ⇌ 3-hydroxyadipyl-CoA + NAD(+) in the intracellular. (S)-3-hydroxyacyl-CoA:NAD+ oxidoreductase (EC 1.1.1.157, 1.1.1.35), encoded by D781_2887 or D781_0228 or D781_3165. KEGG R06941.
- H(+) + NADH(2-) + cyclohexanone ⇌ cyclohexanol + NAD(+) in the intracellular. cyclohexanol:NAD+ oxidoreductase (EC 1.1.1.1, 1.1.1.163, 1.1.1.243, 1.1.1.245, 1.1.1.90), encoded by D781_1343. KEGG R02229.
- H2O + NADP(+) + 6-oxohexanoate ⇌ 2 H(+) + adipate(2-) + NADPH in the intracellular. 6-oxohexanoate:NADP oxidoreductase (EC 1.2.1.4, 1.2.1.63), encoded by D781_1747. KEGG R05099.
- H2O + hexano-6-lactone ⇌ H(+) + 6-hydroxyhexanoate in the intracellular. epsilon-Caprolactone lactonohydrolase (EC 3.1.1.-, 3.1.1.17), encoded by D781_1530. KEGG R03751.